Nucleotides in Fusobacterium massiliense Marseille P2749
Subsystem of EMBL GEMs Fusobacterium massiliense Marseille P2749, a genome-scale metabolic model of Fusobacterium massiliense Marseille P2749. It holds 3 reactions and 1 gene.
The model file names no subsystems; reactions are grouped by the subsystem or pathway that their identifiers have in BiGG, VMH, KEGG or MetaCyc, so a group may be only a fragment of its pathway.

1. Adenylate kinase (d form) (ADKd)
   DAMP + DATP <=> 2 DADP  (cytosol)
   Genes: WP_074017304.1

2. Adenylate kinase (CPK1)
   CMP + CTP <=> 2 CDP  (cytosol)
   Genes: WP_074017304.1

3. Adenylate kinase (CYTK2_1)
   CTP + DCMP <=> CDP + DCDP  (cytosol)
   Genes: WP_074017304.1